A KEGG organism pathway
Organism: Paenibacillus polymyxa SQR-21 (Prokaryotes > Bacteria > Bacilli > Paenibacillus)
Derived from the reference map by orthology, which does not show that the pathway is active here.

## Reaction sequence 1
Step 1: D-Glucose 1-phosphate => dTDP-glucose. dTTP + D-Glucose 1-phosphate <=> Diphosphate + dTDP-glucose (R02328, EC 2.7.7.24). Catalysed by glucose-1-phosphate thymidylyltransferase: rfbA (PPSQR21_040770), PPSQR21_045860.
Step 2: dTDP-glucose => dTDP-4-oxo-6-deoxy-D-glucose. dTDP-glucose <=> dTDP-4-oxo-6-deoxy-D-glucose + H2O (R06513, EC 4.2.1.46). Catalysed by dTDP-glucose 4,6-dehydratase: rfbB (PPSQR21_045820).
Step 3: dTDP-4-oxo-6-deoxy-D-glucose <=> dTDP-4-dehydro-beta-L-rhamnose (R06514, EC 5.1.3.13). Catalysed by dTDP-4-dehydrorhamnose 3,5-epimerase: rfbC (PPSQR21_045830), PPSQR21_046500.
Step 4: dTDP-4-dehydro-beta-L-rhamnose => dTDP-L-rhamnose. dTDP-L-rhamnose + NADP+ <=> dTDP-4-dehydro-beta-L-rhamnose + NADPH + H+ (R02777, EC 1.1.1.133). Catalysed by dTDP-4-dehydrorhamnose reductase: rfbD (PPSQR21_040660), PPSQR21_045810.

## Further reactions
- dTDP-3,4-dioxo-2,6-dideoxy-D-glucose => dTDP-4-oxo-2,6-dideoxy-D-glucose. dTDP-3,4-dioxo-2,6-dideoxy-D-glucose + NADPH + H+ <=> dTDP-4-oxo-2,6-dideoxy-D-glucose + NADP+ (R05526, EC 1.1.1.384). Catalysed by dTDP-3,4-didehydro-2,6-dideoxy-alpha-D-glucose 3-reductase: PPSQR21_040170.

Name of this pathway: Polyketide sugar unit biosynthesis - Paenibacillus polymyxa SQR-21
KEGG pathway ppq00523
Class: Metabolism > Metabolism of terpenoids and polyketides

## Modules complete in this genome
- dTDP-L-Rha biosynthesis, Glc-1P => dTDP-L-Rha (M00793)
